Microbial metabolism in diverse environments - Bacillus sp. H15-1
KEGG pathway bach01120
Organism: Bacillus sp. H15-1 (Prokaryotes > Bacteria > Bacilli > Bacillus)
Derived from the reference map by orthology, which does not show that the pathway is active here.
Only part of this genome's gene assignments is listed here.
Class: Pathway map

[Reactions]
gamma-Oxalocrotonate <=> 2-Hydroxy-2,4-pentadienoate. gamma-Oxalocrotonate <=> 2-Hydroxy-2,4-pentadienoate + CO2 (R02602, EC 4.1.1.77). Catalysed by 2-oxo-3-hexenedioate decarboxylase: BSZ43_19670.
2-Oxo-5-methyl-cis-muconate <=> 2-Hydroxy-cis-hex-2,4-dienoate. 2-Oxo-5-methyl-cis-muconate <=> 2-Hydroxy-cis-hex-2,4-dienoate + CO2 (R05374, EC 4.1.1.77). Catalysed by 2-oxo-3-hexenedioate decarboxylase: BSZ43_19670.
Oxaloacetate + Acetyl-CoA <=> Citrate. Citrate + CoA <=> Acetyl-CoA + H2O + Oxaloacetate (R00351, EC 2.3.3.1). Catalysed by citrate synthase: BSZ43_20165.
2-Oxoglutarate <=> L-Glutamate. L-Glutamate + NADP+ + H2O <=> 2-Oxoglutarate + Ammonia + NADPH + H+ (R00248, EC 1.4.1.13). Catalysed by glutamate synthase (NADPH) small chain: BSZ43_10625.
3-Phospho-D-glyceroyl phosphate <=> D-Glyceraldehyde 3-phosphate. D-Glyceraldehyde 3-phosphate + Orthophosphate + NAD+ <=> 3-Phospho-D-glyceroyl phosphate + NADH + H+ (R01061, EC 1.2.1.12). Catalysed by glyceraldehyde 3-phosphate dehydrogenase (phosphorylating): BSZ43_18065.
D-Fructose 1,6-bisphosphate <=> D-Fructose 6-phosphate. D-Fructose 1,6-bisphosphate + H2O <=> D-Fructose 6-phosphate + Orthophosphate (R00762, EC 3.1.3.11). Catalysed by fructose-1,6-bisphosphatase II: BSZ43_19490.
D-Ribose 5-phosphate <=> D-Ribulose 5-phosphate (R01056, EC 5.3.1.6). Catalysed by ribose 5-phosphate isomerase B: BSZ43_19390.
5-Oxopentanoate <=> Glutarate. 5-Oxopentanoate + NAD+ + H2O <=> Glutarate + NADH + H+ (R02401, EC 1.2.1.20). Catalysed by succinate-semialdehyde dehydrogenase / glutarate-semialdehyde dehydrogenase: gabD (BSZ43_02435).
D-Glucono-1,5-lactone 6-phosphate <=> 6-Phospho-D-gluconate. D-Glucono-1,5-lactone 6-phosphate + H2O <=> 6-Phospho-D-gluconate (R02035, EC 3.1.1.31). Catalysed by 6-phosphogluconolactonase: BSZ43_20410.
Acetate <=> Acetyl phosphate. ATP + Acetate <=> ADP + Acetyl phosphate (R00315, EC 2.7.2.1). Catalysed by acetate kinase: BSZ43_15280.
3,4-Dihydroxyphenylacetate <=> 2-Hydroxy-5-carboxymethylmuconate semialdehyde. 3,4-Dihydroxyphenylacetate + Oxygen <=> 2-Hydroxy-5-carboxymethylmuconate semialdehyde (R03303, EC 1.13.11.15). Catalysed by 3,4-dihydroxyphenylacetate 2,3-dioxygenase: BSZ43_19660.
Ascorbate <=> L-Ascorbate 6-phosphate. Protein N(pi)-phospho-L-histidine + Ascorbate <=> Protein histidine + L-Ascorbate 6-phosphate (R07671, EC 2.7.1.194). Catalysed by ascorbate PTS system EIIC component: BSZ43_02530.
Oxaloacetate <=> Phosphoenolpyruvate. ATP + Oxaloacetate <=> ADP + Phosphoenolpyruvate + CO2 (R00341, EC 4.1.1.49). Catalysed by phosphoenolpyruvate carboxykinase (ATP): BSZ43_15810.
3'-Phosphoadenylyl sulfate <=> Sulfite. Thioredoxin + 3'-Phosphoadenylyl sulfate <=> Thioredoxin disulfide + Sulfite + Adenosine 3',5'-bisphosphate (R02021, EC 1.8.4.8). Catalysed by phosphoadenosine phosphosulfate reductase: BSZ43_08690.
Succinate semialdehyde <=> Succinate. Succinate semialdehyde + NAD+ + H2O <=> Succinate + NADH + H+ (R00713, EC 1.2.1.16). Catalysed by succinate-semialdehyde dehydrogenase / glutarate-semialdehyde dehydrogenase: gabD.
Succinate semialdehyde <=> Succinate. Succinate semialdehyde + NADP+ + H2O <=> Succinate + NADPH + H+ (R00714, EC 1.2.1.16, 1.2.1.79). Catalysed by succinate-semialdehyde dehydrogenase / glutarate-semialdehyde dehydrogenase: gabD.
L-Glutamate <=> L-Glutamine. 2 L-Glutamate + NADP+ <=> L-Glutamine + 2-Oxoglutarate + NADPH + H+ (R00114, EC 1.4.1.13). Catalysed by glutamate synthase (NADPH) small chain: BSZ43_10625.
2-Oxoglutarate <=> Succinyl-CoA. 2-Oxoglutarate + CoA + NAD+ <=> Succinyl-CoA + CO2 + NADH + H+ (R08549, EC 1.2.1.105). Catalysed by 2-oxoglutarate dehydrogenase E1 component: BSZ43_11160.
D-Lysine <=> 6-Amino-2-oxohexanoate. D-Lysine + 2-Oxo acid <=> 6-Amino-2-oxohexanoate + D-Amino acid (R02851, EC 2.6.1.21). Catalysed by D-alanine transaminase: BSZ43_05230.
Formate <=> CO2. Formate + NAD+ <=> H+ + CO2 + NADH (R00519, EC 1.17.1.9). Catalysed by formate dehydrogenase major subunit: BSZ43_10945, BSZ43_13665.
L-Aspartate 4-semialdehyde <=> (2S,4S)-4-Hydroxy-2,3,4,5-tetrahydrodipicolinate. L-Aspartate 4-semialdehyde + Pyruvate <=> (2S,4S)-4-Hydroxy-2,3,4,5-tetrahydrodipicolinate + H2O (R10147, EC 4.3.3.7). Catalysed by 4-hydroxy-tetrahydrodipicolinate synthase: BSZ43_17285, BSZ43_18245.
(S)-Allantoin <=> Allantoate. (S)-Allantoin + H2O <=> Allantoate (R02425, EC 3.5.2.5). Catalysed by allantoinase: BSZ43_05690.
(S)-Ureidoglycine <=> (S)-Ureidoglycolate. (S)-Ureidoglycine + H2O <=> (S)-Ureidoglycolate + Ammonia (R05554, EC 3.5.3.26). Catalysed by (S)-ureidoglycine aminohydrolase: BSZ43_05700.
Butanoyl-CoA <=> Crotonoyl-CoA. Butanoyl-CoA + FAD <=> FADH2 + Crotonoyl-CoA (R01175, EC 1.3.8.1). Catalysed by butyryl-CoA dehydrogenase: BSZ43_19530.
L-Homoserine <=> O-Phospho-L-homoserine. ATP + L-Homoserine <=> ADP + O-Phospho-L-homoserine (R01771, EC 2.7.1.39). Catalysed by homoserine kinase: BSZ43_16840.
L-Rhamnose <=> L-Rhamnulose (R02437, EC 5.3.1.14). Catalysed by L-rhamnose isomerase / sugar isomerase: BSZ43_17560.
Oxamate + Carbamoyl phosphate <=> Oxalureate. Carbamoyl phosphate + Oxamate <=> Orthophosphate + Oxalureate (R02937, EC 2.1.3.5). Catalysed by oxamate carbamoyltransferase subunit AllF: BSZ43_05715.
D-Fructose <=> D-Fructose 1-phosphate. Protein N(pi)-phospho-L-histidine + D-Fructose <=> Protein histidine + D-Fructose 1-phosphate (R03232, EC 2.7.1.202). Catalysed by fructose PTS system EIIBC or EIIC component: BSZ43_08090, BSZ43_17515.
D-Allose 6-phosphate <=> D-Allulose 6-phosphate (R09030, EC 5.3.1.6). Catalysed by ribose 5-phosphate isomerase B: BSZ43_19390.
N-Succinyl-LL-2,6-diaminoheptanedioate <=> N-Succinyl-2-L-amino-6-oxoheptanedioate. N-Succinyl-LL-2,6-diaminoheptanedioate + 2-Oxoglutarate <=> N-Succinyl-2-L-amino-6-oxoheptanedioate + L-Glutamate (R04475, EC 2.6.1.17). Catalysed by acetylornithine/N-succinyldiaminopimelate aminotransferase: argD (BSZ43_06135).

[Modules complete in this genome]
Pentose phosphate pathway, non-oxidative phase, fructose-6P => ribose-5P (M00007)
Assimilatory sulfate reduction, sulfate => H2S (M00176)
Phosphate acetyltransferase-acetate kinase pathway, acetyl-CoA => acetate (M00579)
